A KEGG organism pathway
Organism: Neisseria meningitidis NZ-05/33 (serogroup B) (Prokaryotes > Bacteria > Betaproteobacteria > Neisseria) (part 5 of 5)
The steps and any description are KEGG's general ones. This genome's genes are matched to them by orthology.

Further reactions
D-Fructose 1-phosphate <=> Glycerone phosphate. D-Fructose 1-phosphate <=> Glycerone phosphate + D-Glyceraldehyde (R02568, EC 4.1.2.13). Catalysed by fructose-bisphosphate aldolase, class II: fba.
D-Mannose <=> D-Mannose 6-phosphate. Protein N(pi)-phospho-L-histidine + D-Mannose <=> Protein histidine + D-Mannose 6-phosphate (R02630, EC 2.7.1.191). Catalysed by mannose PTS system EIIA component: NMBNZ0533_1978.
alpha-D-Glucose <=> beta-D-Glucose (R01602, EC 5.1.3.3). Catalysed by aldose 1-epimerase: galM.
beta-D-Glucose <=> beta-D-Glucose 6-phosphate. ATP + beta-D-Glucose <=> ADP + beta-D-Glucose 6-phosphate (R01600, EC 2.7.1.2). Catalysed by glucokinase: glk.
CTP <=> CMP. CTP + H2O <=> CMP + Diphosphate (R00515, EC 3.6.1.-). Catalysed by nucleoside triphosphate pyrophosphatase: NMBNZ0533_0642.
CMP <=> Cytidine. CMP + H2O <=> Cytidine + Orthophosphate (R00511, EC 3.1.3.5). Catalysed by 5'/3'-nucleotidase: surE.
CDP <=> CMP. ATP + CMP <=> ADP + CDP (R00512, EC 2.7.4.25). Catalysed by CMP/dCMP kinase: cmk (NMBNZ0533_1289).
dCTP <=> dUTP. dCTP + H2O <=> dUTP + Ammonia (R02325, EC 3.5.4.13). Catalysed by dCTP deaminase: dcd (NMBNZ0533_0891).
dUDP <=> dUMP. ATP + dUMP <=> ADP + dUDP (R02098, EC 2.7.4.9). Catalysed by dTMP kinase: tmk.
L-Serine <=> Dehydroalanine. L-Serine <=> Dehydroalanine + H2O (R00590, EC 4.3.1.17). Catalysed by L-serine dehydratase: sdaA.
L-Serine <=> 5,10-Methylenetetrahydromethanopterin. L-Serine + 5,6,7,8-Tetrahydromethanopterin <=> 5,10-Methylenetetrahydromethanopterin + Glycine + H2O (R09099, EC 2.1.2.1). Catalysed by glycine hydroxymethyltransferase: glyA.
N-Acetyl-D-glucosamine <=> N-Acetyl-alpha-D-glucosamine 1-phosphate. N-Acetyl-D-glucosamine + ATP <=> N-Acetyl-alpha-D-glucosamine 1-phosphate + ADP (R08968, EC 2.7.1.162, 2.7.1.-). Catalysed by N-acetylmuramate 1-kinase: NMBNZ0533_0281.
Chitobiose <=> N-Acetyl-D-glucosamine. Chitobiose + H2O <=> 2 N-Acetyl-D-glucosamine (R00022, EC 3.2.1.52). Catalysed by beta-N-acetylhexosaminidase: nagZ (NMBNZ0533_0568).
Uroporphyrinogen I <=> Coproporphyrinogen I. Uroporphyrinogen I <=> Coproporphyrinogen I + 4 CO2 (R04972, EC 4.1.1.37). Catalysed by uroporphyrinogen decarboxylase: hemE.
Hydroxyproline <=> L-1-Pyrroline-3-hydroxy-5-carboxylate. Hydroxyproline + NAD+ <=> L-1-Pyrroline-3-hydroxy-5-carboxylate + NADH + H+ (R03291, EC 1.5.1.2). Catalysed by pyrroline-5-carboxylate reductase: proC.
Hydroxyproline <=> L-1-Pyrroline-3-hydroxy-5-carboxylate. Hydroxyproline + NADP+ <=> L-1-Pyrroline-3-hydroxy-5-carboxylate + NADPH + H+ (R03293, EC 1.5.1.2). Catalysed by pyrroline-5-carboxylate reductase: proC.
alpha-D-Ribose 1-phosphate <=> D-Ribose 5-phosphate (R01057, EC 5.4.2.2). Catalysed by phosphomannomutase / phosphoglucomutase: pgm.
UMP <=> UTP. UTP + H2O <=> UMP + Diphosphate (R00662, EC 3.6.1.-). Catalysed by nucleoside triphosphate pyrophosphatase: NMBNZ0533_0642.
UMP <=> Uridine. UMP + H2O <=> Uridine + Orthophosphate (R00963, EC 3.1.3.5). Catalysed by 5'/3'-nucleotidase: surE.
UMP <=> Uracil. UMP + Diphosphate <=> Uracil + 5-Phospho-alpha-D-ribose 1-diphosphate (R00966, EC 2.4.2.9). Catalysed by uracil phosphoribosyltransferase: upp (NMBNZ0533_0825).
Thiamin diphosphate <=> Thiamin monophosphate. Thiamin diphosphate + H2O <=> Thiamin monophosphate + Orthophosphate (R00615, EC 3.6.1.-). Catalysed by ribosome biogenesis GTPase / thiamine phosphate phosphatase: rsgA.
Thiamin diphosphate <=> Thiamin triphosphate. Thiamin diphosphate + ADP <=> Thiamin triphosphate + AMP (R11319, EC 2.7.4.3). Catalysed by adenylate kinase: adk.
Inositol 1-phosphate <=> myo-Inositol. Inositol 1-phosphate + H2O <=> myo-Inositol + Orthophosphate (R01185, EC 3.1.3.25). Catalysed by myo-inositol-1(or 4)-monophosphatase: NMBNZ0533_0402, suhB.
2-Polyprenyl-6-methoxy-1,4-benzoquinone <=> 2-Polyprenyl-3-methyl-6-methoxy-1,4-benzoquinone. 2-Polyprenyl-6-methoxy-1,4-benzoquinone + S-Adenosyl-L-methionine <=> 2-Polyprenyl-3-methyl-6-methoxy-1,4-benzoquinone + S-Adenosyl-L-homocysteine (R08774). Catalysed by demethylmenaquinone methyltransferase / 2-methoxy-6-polyprenyl-1,4-benzoquinol methylase: ubiE.
meso-2,6-Diaminoheptanedioate <=> UDP-N-acetylmuramoyl-L-alanyl-gamma-D-glutamyl-meso-2,6-diaminopimelate. ATP + UDP-N-acetylmuramoyl-L-alanyl-D-glutamate + meso-2,6-Diaminoheptanedioate <=> ADP + Orthophosphate + UDP-N-acetylmuramoyl-L-alanyl-gamma-D-glutamyl-meso-2,6-diaminopimelate (R02788, EC 6.3.2.13). Catalysed by UDP-N-acetylmuramoyl-L-alanyl-D-glutamate--2,6-diaminopimelate ligase: murE (NMBNZ0533_1835).
UDP-N-acetylmuramoyl-L-alanyl-gamma-D-glutamyl-meso-2,6-diaminopimelate <=> UDP-N-acetylmuramoyl-L-alanyl-D-glutamyl-6-carboxy-L-lysyl-D-alanyl-D-alanine. ATP + UDP-N-acetylmuramoyl-L-alanyl-gamma-D-glutamyl-meso-2,6-diaminopimelate + D-Alanyl-D-alanine <=> ADP + Orthophosphate + UDP-N-acetylmuramoyl-L-alanyl-D-glutamyl-6-carboxy-L-lysyl-D-alanyl-D-alanine (R04617, EC 6.3.2.10). Catalysed by UDP-N-acetylmuramoyl-tripeptide--D-alanyl-D-alanine ligase: murF (NMBNZ0533_1833).
UDP-N-acetylmuramoyl-L-alanyl-D-glutamyl-6-carboxy-L-lysyl-D-alanyl-D-alanine <=> Undecaprenyl-diphospho-N-acetylmuramoyl-L-alanyl-D-glutamyl-meso-2,6-diaminopimeloyl-D-alanyl-D-alanine. UDP-N-acetylmuramoyl-L-alanyl-D-glutamyl-6-carboxy-L-lysyl-D-alanyl-D-alanine + di-trans,poly-cis-Undecaprenyl phosphate <=> UMP + Undecaprenyl-diphospho-N-acetylmuramoyl-L-alanyl-D-glutamyl-meso-2,6-diaminopimeloyl-D-alanyl-D-alanine (R05630, EC 2.7.8.13). Catalysed by phospho-N-acetylmuramoyl-pentapeptide-transferase: mraY (NMBNZ0533_1831).
Undecaprenyl-diphospho-N-acetylmuramoyl-L-alanyl-D-glutamyl-meso-2,6-diaminopimeloyl-D-alanyl-D-alanine <=> Undecaprenyl-diphospho-N-acetylmuramoyl-(N-acetylglucosamine)-L-alanyl-D-glutamyl-meso-2,6-diaminopimeloyl-D-alanyl-D-alanine. Undecaprenyl-diphospho-N-acetylmuramoyl-L-alanyl-D-glutamyl-meso-2,6-diaminopimeloyl-D-alanyl-D-alanine + UDP-N-acetyl-alpha-D-glucosamine <=> Undecaprenyl-diphospho-N-acetylmuramoyl-(N-acetylglucosamine)-L-alanyl-D-glutamyl-meso-2,6-diaminopimeloyl-D-alanyl-D-alanine + UDP (R05032, EC 2.4.1.227). Catalysed by UDP-N-acetylglucosamine--N-acetylmuramyl-(pentapeptide) pyrophosphoryl-undecaprenol N-acetylglucosamine transferase: murG (NMBNZ0533_1827).
O-Succinyl-L-homoserine <=> 2-Oxobutanoate. O-Succinyl-L-homoserine + H2O <=> 2-Oxobutanoate + Succinate + Ammonia (R00999, EC 2.5.1.48). Catalysed by cystathionine gamma-synthase: metC.
O-Succinyl-L-homoserine <=> L-Homocysteine. O-Succinyl-L-homoserine + Hydrogen sulfide <=> L-Homocysteine + Succinate (R01288, EC 2.5.1.48, 2.5.1.-). Catalysed by cystathionine gamma-synthase: metC; O-succinylhomoserine sulfhydrylase: metZ (NMBNZ0533_1585).
3-Hydroxyanthranilate <=> Cinnavalininate. 2 3-Hydroxyanthranilate + 4 Oxygen <=> Cinnavalininate + 2 Superoxide + 2 Hydrogen peroxide + 2 H+ (R02670, EC 1.11.1.6). Catalysed by catalase: katA (NMBNZ0533_0222).
Nicotinate D-ribonucleotide <=> Nicotinate. Nicotinate D-ribonucleotide + Diphosphate + ADP + Orthophosphate <=> Nicotinate + 5-Phospho-alpha-D-ribose 1-diphosphate + ATP + H2O + H+ (R01724, EC 6.3.4.21). Catalysed by nicotinate phosphoribosyltransferase: pncB (NMBNZ0533_1481).
Nicotinate <=> Nicotinamide. Nicotinamide + H2O <=> Nicotinate + Ammonia (R01268, EC 3.5.1.19). Catalysed by nicotinamidase/pyrazinamidase: NMBNZ0533_2083.
Nicotinate D-ribonucleotide <=> Nicotinate D-ribonucleoside. Nicotinate D-ribonucleotide + H2O <=> Nicotinate D-ribonucleoside + Orthophosphate (R03346, EC 3.1.3.5). Catalysed by 5'/3'-nucleotidase: surE.
NAD+ <=> NADP+. ATP + NAD+ <=> ADP + NADP+ (R00104, EC 2.7.1.23). Catalysed by NAD+ kinase: NMBNZ0533_0855.
NAD+ <=> NADP+. NADPH + NAD+ + H+ <=> NADP+ + NADH + H+ (R13176, EC 7.1.1.1). Catalysed by proton-translocating NAD(P)+ transhydrogenase subunit alpha: pntA (NMBNZ0533_1028); proton-translocating NAD(P)+ transhydrogenase subunit beta: pntB (NMBNZ0533_1026).
dGDP <=> dGTP. dGTP + Pyruvate <=> dGDP + Phosphoenolpyruvate (R01858, EC 2.7.1.40). Catalysed by pyruvate kinase: pyk.
dGDP <=> dGMP. ATP + dGMP <=> ADP + dGDP (R02090, EC 2.7.4.8). Catalysed by guanylate kinase: gmk.
dCDP <=> dCMP. ATP + dCMP <=> ADP + dCDP (R01665, EC 2.7.4.25). Catalysed by CMP/dCMP kinase: cmk.
L-Alanine <=> D-Alanine (R00401, EC 5.1.1.1). Catalysed by alanine racemase: alr (NMBNZ0533_1624).
Indole <=> L-Tryptophan. L-Serine + Indole <=> L-Tryptophan + H2O (R00674, EC 4.2.1.20). Catalysed by tryptophan synthase alpha chain: trpA; tryptophan synthase beta chain: trpB.
Pyridoxal phosphate <=> Pyridoxamine phosphate. Pyridoxamine phosphate + H2O + Oxygen <=> Pyridoxal phosphate + Ammonia + Hydrogen peroxide (R00277, EC 1.4.3.5). Catalysed by pyridoxamine 5'-phosphate oxidase: pdxH.
D-Gluconic acid <=> 6-Phospho-D-gluconate. ATP + D-Gluconic acid <=> ADP + 6-Phospho-D-gluconate (R01737, EC 2.7.1.12). Catalysed by gluconokinase: gntK (NMBNZ0533_1960).
O-Phospho-L-serine <=> L-Cysteine. O-Phospho-L-serine + Hydrogen sulfide <=> L-Cysteine + Orthophosphate (R07274, EC 2.5.1.47). Catalysed by cysteine synthase: cysK.
dTTP <=> dTMP. dTTP + H2O <=> dTMP + Diphosphate (R11323, EC 3.6.1.-). Catalysed by nucleoside triphosphate pyrophosphatase: NMBNZ0533_0642.
Thymidine <=> dTMP. dTMP + H2O <=> Thymidine + Orthophosphate (R01569, EC 3.1.3.5). Catalysed by 5'/3'-nucleotidase: surE.
7,8-Diaminononanoate <=> 8-Amino-7-(carboxyamino)nonanoate. 7,8-Diaminononanoate + CO2 <=> 8-Amino-7-(carboxyamino)nonanoate (R12933, EC 6.3.3.3). Catalysed by dethiobiotin synthetase: bioD.
Biotin <=> Biotinyl-5'-AMP. ATP + Biotin <=> Diphosphate + Biotinyl-5'-AMP (R01074, EC 6.3.4.15). Catalysed by biotin---[acetyl-CoA-carboxylase] ligase / type III pantothenate kinase: NMBNZ0533_2006.
Biotinyl-5'-AMP <=> Holo-[carboxylase]. Biotinyl-5'-AMP + Apo-[carboxylase] <=> AMP + Holo-[carboxylase] (R05145, EC 6.3.4.15). Catalysed by biotin---[acetyl-CoA-carboxylase] ligase / type III pantothenate kinase: NMBNZ0533_2006.
HCO3- <=> CO2. HCO3- + H+ <=> CO2 + H2O (R10092, EC 4.2.1.1). Catalysed by carbonic anhydrase: NMBNZ0533_1957.
Maltose <=> D-Glucose. Maltose + Orthophosphate <=> D-Glucose + beta-D-Glucose 1-phosphate (R01555, EC 2.4.1.8). Catalysed by maltose phosphorylase: NMBNZ0533_1858.
Tetrahydrobiopterin <=> 7,8-Dihydrobiopterin. Tetrahydrobiopterin + NADP+ <=> 7,8-Dihydrobiopterin + NADPH + H+ (R11765, EC 1.5.1.3). Catalysed by dihydrofolate reductase: folA.
Reduced FMN <=> Prenylated FMNH2. Dimethylallyl phosphate + Reduced FMN <=> Prenylated FMNH2 + Orthophosphate (R11225, EC 2.5.1.129). Catalysed by flavin prenyltransferase: ubiX.
S-(Hydroxymethyl)glutathione <=> S-Formylglutathione. S-(Hydroxymethyl)glutathione + NAD+ <=> S-Formylglutathione + NADH + H+ (R06983, EC 1.1.1.284). Catalysed by S-(hydroxymethyl)glutathione dehydrogenase / alcohol dehydrogenase: adhC.
S-Formylglutathione <=> Formate. S-Formylglutathione + H2O <=> Formate + Glutathione (R00527, EC 3.1.2.12). Catalysed by S-formylglutathione hydrolase: fghA (NMBNZ0533_1294).
5-Oxoproline <=> L-Glutamate. ATP + 5-Oxoproline + 2 H2O <=> ADP + Orthophosphate + L-Glutamate (R00251, EC 3.5.2.9). Catalysed by 5-oxoprolinase (ATP-hydrolysing) subunit A: NMBNZ0533_0237; 5-oxoprolinase (ATP-hydrolysing) subunit B: NMBNZ0533_0239; 5-oxoprolinase (ATP-hydrolysing) subunit C: NMBNZ0533_0238.
Propanoate <=> Propanoyl phosphate. ATP + Propanoate <=> ADP + Propanoyl phosphate (R01353, EC 2.7.2.1). Catalysed by acetate kinase: NMBNZ0533_1494, ackA.
myo-Inositol 4-phosphate <=> myo-Inositol. myo-Inositol 4-phosphate + H2O <=> myo-Inositol + Orthophosphate (R01186, EC 3.1.3.25). Catalysed by myo-inositol-1(or 4)-monophosphatase: NMBNZ0533_0402, suhB.
3,4-Dihydroxymandelaldehyde <=> 3,4-Dihydroxyphenylethyleneglycol. 3,4-Dihydroxyphenylethyleneglycol + NAD+ <=> 3,4-Dihydroxymandelaldehyde + NADH + H+ (R04880, EC 1.1.1.1). Catalysed by S-(hydroxymethyl)glutathione dehydrogenase / alcohol dehydrogenase: adhC; alcohol dehydrogenase, propanol-preferring: NMBNZ0533_0584.
L-Glutamate 5-semialdehyde <=> L-Glutamate. L-Glutamate 5-semialdehyde + NAD+ + H2O <=> L-Glutamate + NADH + H+ (R00245, EC 1.2.1.88). Catalysed by RHH-type transcriptional regulator, proline utilization regulon repressor / proline dehydrogenase / delta 1-pyrroline-5-carboxylate dehydrogenase: putA.
sn-Glycerol 3-phosphate <=> Glycerone phosphate. sn-Glycerol 3-phosphate + NAD+ <=> Glycerone phosphate + NADH + H+ (R00842, EC 1.1.1.94). Catalysed by glycerol-3-phosphate dehydrogenase (NAD(P)+): gpsA (NMBNZ0533_1993).
sn-Glycerol 3-phosphate <=> Glycerone phosphate. sn-Glycerol 3-phosphate + NADP+ <=> Glycerone phosphate + NADPH + H+ (R00844, EC 1.1.1.94). Catalysed by glycerol-3-phosphate dehydrogenase (NAD(P)+): gpsA.
sn-Glycerol 3-phosphate <=> 1-Acyl-sn-glycerol 3-phosphate. Acyl phosphate + sn-Glycerol 3-phosphate <=> 1-Acyl-sn-glycerol 3-phosphate + Orthophosphate (R12241, EC 2.3.1.275). Catalysed by acyl phosphate:glycerol-3-phosphate acyltransferase: NMBNZ0533_1085.
1-Organyl-2-lyso-sn-glycero-3-phosphocholine <=> 1-Radyl-2-acyl-sn-glycero-3-phosphocholine. 1-Radyl-2-acyl-sn-glycero-3-phosphocholine + H2O <=> 1-Organyl-2-lyso-sn-glycero-3-phosphocholine + Carboxylate (R07387, EC 3.1.1.4). Catalysed by phospholipase A1/A2: pldA.
1,2-Diacyl-sn-glycerol <=> Phosphatidate. ATP + 1,2-Diacyl-sn-glycerol <=> ADP + Phosphatidate (R02240, EC 2.7.1.107). Catalysed by diacylglycerol kinase (ATP): dgkA (NMBNZ0533_1531).
CDP-diacylglycerol <=> Phosphatidylglycerophosphate. CDP-diacylglycerol + sn-Glycerol 3-phosphate <=> CMP + Phosphatidylglycerophosphate (R01801, EC 2.7.8.5). Catalysed by CDP-diacylglycerol---glycerol-3-phosphate 3-phosphatidyltransferase: pgsA (NMBNZ0533_1567).
Cardiolipin <=> Phosphatidylglycerol. Phosphatidylglycerol + Phosphatidylethanolamine <=> Cardiolipin + Ethanolamine (R11062, EC 2.7.8.-). Catalysed by cardiolipin synthase C: NMBNZ0533_1412.
D-Glucose 6-phosphate <=> D-Glucose. ATP + D-Glucose <=> ADP + D-Glucose 6-phosphate (R00299, EC 2.7.1.2). Catalysed by glucokinase: glk.
D-Glucose 6-phosphate <=> D-Fructose 6-phosphate (R00771, EC 5.3.1.9). Catalysed by glucose-6-phosphate isomerase: pgi, NMBNZ0533_1911.
Glutathione <=> Cys-Gly. Glutathione + H2O <=> Cys-Gly + L-Glutamate (R00494, EC 3.4.19.13). Catalysed by gamma-glutamyltranspeptidase / glutathione hydrolase: ggt (NMBNZ0533_1081).
Cys-Gly <=> Glycine + L-Cysteine. Cys-Gly + H2O <=> L-Cysteine + Glycine (R00899, EC 3.4.11.1, 3.4.11.2). Catalysed by leucyl aminopeptidase: NMBNZ0533_1542; aminopeptidase N: pepN (NMBNZ0533_1394).
Glutathione <=> (5-L-Glutamyl)-L-amino acid. Glutathione + L-Amino acid <=> Cys-Gly + (5-L-Glutamyl)-L-amino acid (R01262, EC 2.3.2.2). Catalysed by gamma-glutamyltranspeptidase / glutathione hydrolase: ggt.
R-S-Glutathione <=> R-S-Cysteinylglycine. R-S-Glutathione + H2O <=> R-S-Cysteinylglycine + L-Glutamate (R03916, EC 2.3.2.2). Catalysed by gamma-glutamyltranspeptidase / glutathione hydrolase: ggt.
R-S-Cysteinylglycine <=> S-Substituted L-cysteine. R-S-Cysteinylglycine + H2O <=> S-Substituted L-cysteine + Glycine (R04951, EC 3.4.11.1, 3.4.11.2). Catalysed by leucyl aminopeptidase: NMBNZ0533_1542; aminopeptidase N: pepN.
Glutathione disulfide <=> Glutathione. Hydrogen peroxide + 2 Glutathione <=> Glutathione disulfide + 2 H2O (R00274, EC 1.11.1.9). Catalysed by glutathione peroxidase: gpxA (NMBNZ0533_1598).
Glutathione disulfide <=> Glutathione. 2 Glutathione + ROOH <=> Glutathione disulfide + H2O + ROH (R12578, EC 1.11.1.27). Catalysed by glutathione-dependent peroxiredoxin: NMBNZ0533_0996.
Nitroalkane <=> Nitrite. Ethylnitronate + Oxygen + Reduced FMN <=> Acetaldehyde + Nitrite + FMN + H2O (R00025, EC 1.13.12.16). Catalysed by nitronate monooxygenase: NMBNZ0533_1434.
Peptide <=> L-Proline. Peptide + H2O <=> L-Proline + Peptide (R00135, EC 3.4.11.5). Catalysed by proline iminopeptidase: pip (NMBNZ0533_0978).
4-Hydroxy-2-oxoglutarate <=> Glyoxylate. 4-Hydroxy-2-oxoglutarate <=> Pyruvate + Glyoxylate (R00470, EC 4.1.3.42). Catalysed by 2-dehydro-3-deoxyphosphogluconate aldolase / (4S)-4-hydroxy-2-oxoglutarate aldolase: eda.
L-Asparagine <=> L-Aspartate. L-Asparagine + H2O <=> L-Aspartate + Ammonia (R00485, EC 3.5.1.1). Catalysed by L-asparaginase: NMBNZ0533_1667.
ITP <=> IMP. ITP + H2O <=> IMP + Diphosphate (R00720, EC 3.6.1.66). Catalysed by XTP/dITP diphosphohydrolase: rdgB.
ITP <=> IDP. ATP + IDP <=> ADP + ITP (R00722, EC 2.7.4.6). Catalysed by nucleoside-diphosphate kinase: ndk.
Ethanol <=> Acetaldehyde. Ethanol + NAD+ <=> Acetaldehyde + NADH + H+ (R00754, EC 1.1.1.1). Catalysed by S-(hydroxymethyl)glutathione dehydrogenase / alcohol dehydrogenase: adhC; alcohol dehydrogenase, propanol-preferring: NMBNZ0533_0584.
ADP-ribose <=> D-Ribose 5-phosphate. ADP-ribose + H2O <=> AMP + D-Ribose 5-phosphate (R01054, EC 3.6.1.13, 3.6.1.-). Catalysed by ADP-ribose diphosphatase: NMBNZ0533_1087.
Acyl-[acyl-carrier protein] <=> trans-2,3-Dehydroacyl-[acyl-carrier protein]. Acyl-[acyl-carrier protein] + NADP+ <=> trans-2,3-Dehydroacyl-[acyl-carrier protein] + NADPH + H+ (R01404, EC 1.3.1.10). Catalysed by enoyl-[acyl-carrier protein] reductase I: fabI.
Deoxycytidine <=> dCMP. dCMP + H2O <=> Deoxycytidine + Orthophosphate (R01664, EC 3.1.3.5). Catalysed by 5'/3'-nucleotidase: surE.
Pyridoxal <=> Pyridoxamine. Pyridoxamine + H2O + Oxygen <=> Pyridoxal + Ammonia + Hydrogen peroxide (R01710, EC 1.4.3.5). Catalysed by pyridoxamine 5'-phosphate oxidase: pdxH.
Pyridoxal <=> Pyridoxine. Pyridoxine + Oxygen <=> Pyridoxal + Hydrogen peroxide (R01711, EC 1.4.3.5). Catalysed by pyridoxamine 5'-phosphate oxidase: pdxH.
(R)-S-Lactoylglutathione <=> (R)-Lactate. (R)-S-Lactoylglutathione + H2O <=> Glutathione + (R)-Lactate (R01736, EC 3.1.2.6). Catalysed by hydroxyacylglutathione hydrolase: gloB (NMBNZ0533_0326), NMBNZ0533_1981.
O-Acetyl-L-homoserine <=> L-Homoserine. Acetyl-CoA + L-Homoserine <=> CoA + O-Acetyl-L-homoserine (R01776, EC 2.3.1.31). Catalysed by homoserine O-acetyltransferase/O-succinyltransferase: metX.
O-Acetyl-L-homoserine <=> L-Homocysteine. O-Acetyl-L-homoserine + Thiosulfate + Thioredoxin + H+ <=> L-Homocysteine + Sulfite + Thioredoxin disulfide + Acetate (R02026). Catalysed by cystathionine gamma-synthase: metC.
(S)-Lactaldehyde <=> (S)-Lactate. (S)-Lactaldehyde + NAD+ + H2O <=> (S)-Lactate + NADH + H+ (R01446, EC 1.2.1.22). Catalysed by lactaldehyde dehydrogenase / glycolaldehyde dehydrogenase: aldA.
Arachidonate <=> Phosphatidylcholine. Phosphatidylcholine + H2O <=> 1-Acyl-sn-glycero-3-phosphocholine + Arachidonate (R01317, EC 3.1.1.4). Catalysed by phospholipase A1/A2: pldA.
Nicotinamide-beta-riboside <=> Nicotinamide D-ribonucleotide. Nicotinamide D-ribonucleotide + H2O <=> Nicotinamide-beta-riboside + Orthophosphate (R02323, EC 3.1.3.5). Catalysed by 5'/3'-nucleotidase: surE.
Nicotinamide D-ribonucleotide <=> NAD+. ATP + Nicotinamide D-ribonucleotide <=> Diphosphate + NAD+ (R00137, EC 2.7.7.18). Catalysed by nicotinate-nucleotide adenylyltransferase: nadD.
Nicotinamide D-ribonucleotide <=> Nicotinate D-ribonucleotide. Nicotinamide D-ribonucleotide + H2O <=> Nicotinate D-ribonucleotide + Ammonia (R02322, EC 3.5.1.42). Catalysed by nicotinamide-nucleotide amidase: cinA (NMBNZ0533_0047).
Deoxyuridine <=> dUMP. dUMP + H2O <=> Deoxyuridine + Orthophosphate (R02102, EC 3.1.3.5). Catalysed by 5'/3'-nucleotidase: surE.
(R)-S-Lactoylglutathione <=> Methylglyoxal. (R)-S-Lactoylglutathione <=> Glutathione + Methylglyoxal (R02530, EC 4.4.1.5). Catalysed by lactoylglutathione lyase: gloA (NMBNZ0533_1905).
beta-D-Fructose 6-phosphate <=> alpha-D-Glucose 6-phosphate. alpha-D-Glucose 6-phosphate <=> beta-D-Fructose 6-phosphate (R02740, EC 5.3.1.9). Catalysed by glucose-6-phosphate isomerase: pgi, NMBNZ0533_1911.
3-Oxoacyl-[acyl-carrier protein] <=> (3R)-3-Hydroxyacyl-[acyl-carrier protein]. (3R)-3-Hydroxyacyl-[acyl-carrier protein] + NADP+ <=> 3-Oxoacyl-[acyl-carrier protein] + NADPH + H+ (R02767, EC 1.1.1.100). Catalysed by 3-oxoacyl-[acyl-carrier protein] reductase: fabG.
(3R)-3-Hydroxyacyl-[acyl-carrier protein] <=> trans-2,3-Dehydroacyl-[acyl-carrier protein]. (3R)-3-Hydroxyacyl-[acyl-carrier protein] <=> trans-2,3-Dehydroacyl-[acyl-carrier protein] + H2O (R10208, EC 4.2.1.59). Catalysed by 3-hydroxyacyl-[acyl-carrier-protein] dehydratase: fabZ.
UDP-N-acetylmuramoyl-L-alanine <=> UDP-N-acetylmuramoyl-L-alanyl-D-glutamate. ATP + UDP-N-acetylmuramoyl-L-alanine + D-Glutamate <=> ADP + Orthophosphate + UDP-N-acetylmuramoyl-L-alanyl-D-glutamate (R02783, EC 6.3.2.9). Catalysed by UDP-N-acetylmuramoylalanine--D-glutamate ligase: murD (NMBNZ0533_1829).
UDP-N-acetylmuramoyl-L-alanyl-gamma-D-glutamyl-L-lysine <=> UDPMurNAc(oyl-L-Ala-D-gamma-Glu-L-Lys-D-Ala-D-Ala). ATP + UDP-N-acetylmuramoyl-L-alanyl-gamma-D-glutamyl-L-lysine + D-Alanyl-D-alanine <=> ADP + Orthophosphate + UDPMurNAc(oyl-L-Ala-D-gamma-Glu-L-Lys-D-Ala-D-Ala) (R04573, EC 6.3.2.10). Catalysed by UDP-N-acetylmuramoyl-tripeptide--D-alanyl-D-alanine ligase: murF.
UDPMurNAc(oyl-L-Ala-D-gamma-Glu-L-Lys-D-Ala-D-Ala) <=> MurAc(oyl-L-Ala-D-gamma-Glu-L-Lys-D-Ala-D-Ala)-diphospho-undecaprenol. UDPMurNAc(oyl-L-Ala-D-gamma-Glu-L-Lys-D-Ala-D-Ala) + di-trans,poly-cis-Undecaprenyl phosphate <=> UMP + MurAc(oyl-L-Ala-D-gamma-Glu-L-Lys-D-Ala-D-Ala)-diphospho-undecaprenol (R05629, EC 2.7.8.13). Catalysed by phospho-N-acetylmuramoyl-pentapeptide-transferase: mraY.
MurAc(oyl-L-Ala-D-gamma-Glu-L-Lys-D-Ala-D-Ala)-diphospho-undecaprenol <=> Undecaprenyl-diphospho-N-acetylmuramoyl-(N-acetylglucosamine)-L-alanyl-gamma-D-glutamyl-L-lysyl-D-alanyl-D-alanine. MurAc(oyl-L-Ala-D-gamma-Glu-L-Lys-D-Ala-D-Ala)-diphospho-undecaprenol + UDP-N-acetyl-alpha-D-glucosamine <=> Undecaprenyl-diphospho-N-acetylmuramoyl-(N-acetylglucosamine)-L-alanyl-gamma-D-glutamyl-L-lysyl-D-alanyl-D-alanine + UDP (R05662, EC 2.4.1.227). Catalysed by UDP-N-acetylglucosamine--N-acetylmuramyl-(pentapeptide) pyrophosphoryl-undecaprenol N-acetylglucosamine transferase: murG.
XTP <=> Xanthosine 5'-phosphate. XTP + H2O <=> Xanthosine 5'-phosphate + Diphosphate (R02720, EC 3.6.1.66). Catalysed by XTP/dITP diphosphohydrolase: rdgB.
Pantetheine <=> Pantetheine 4'-phosphate. ATP + Pantetheine <=> ADP + Pantetheine 4'-phosphate (R02971, EC 2.7.1.33). Catalysed by biotin---[acetyl-CoA-carboxylase] ligase / type III pantothenate kinase: NMBNZ0533_2006.
UDP-N-acetylmuramoyl-L-alanine <=> UDP-N-acetylmuramate. ATP + UDP-N-acetylmuramate + L-Alanine <=> ADP + Orthophosphate + UDP-N-acetylmuramoyl-L-alanine (R03193, EC 6.3.2.8). Catalysed by UDP-N-acetylmuramate--alanine ligase: murC (NMBNZ0533_1826).
O-Acetyl-L-homoserine <=> L-Cystathionine. O-Acetyl-L-homoserine + L-Cysteine <=> L-Cystathionine + Acetate (R03217, EC 2.5.1.48). Catalysed by cystathionine gamma-synthase: metC.
3-Hydroxyphenylacetate <=> 3,4-Dihydroxyphenylacetate. 3-Hydroxyphenylacetate + Oxygen + NADH + H+ <=> 3,4-Dihydroxyphenylacetate + NAD+ + H2O (R03299, EC 1.14.14.9). Catalysed by flavin reductase (NADH): hpaC.
3'-AMP <=> Adenosine. 3'-AMP + H2O <=> Adenosine + Orthophosphate (R01562, EC 3.1.3.6). Catalysed by 5'/3'-nucleotidase: surE.
3'-UMP <=> Uridine. 3'-UMP + H2O <=> Uridine + Orthophosphate (R01877, EC 3.1.3.6). Catalysed by 5'/3'-nucleotidase: surE.
Carbamate <=> Carbamoyl phosphate. ATP + Carbamate <=> ADP + Carbamoyl phosphate (R01395, EC 6.3.5.5). Catalysed by carbamoyl-phosphate synthase large subunit: carB; carbamoyl-phosphate synthase small subunit: carA.
Linoleate <=> Phosphatidylcholine. Phosphatidylcholine + H2O <=> 1-Acyl-sn-glycero-3-phosphocholine + Linoleate (R07064, EC 3.1.1.4). Catalysed by phospholipase A1/A2: pldA.
Glutaminyl-tRNA <=> L-Glutamine. ATP + L-Glutamine + tRNA(Gln) <=> AMP + Diphosphate + Glutaminyl-tRNA (R03652, EC 6.1.1.18). Catalysed by glutaminyl-tRNA synthetase: glnS (NMBNZ0533_1533).
Glutaminyl-tRNA <=> L-Glutamyl-tRNA(Gln). Glutaminyl-tRNA + L-Glutamate + Orthophosphate + ADP <=> L-Glutamyl-tRNA(Gln) + L-Glutamine + ATP + H2O (R03905, EC 6.3.5.7). Catalysed by aspartyl-tRNA(Asn)/glutamyl-tRNA(Gln) amidotransferase subunit A: gatA (NMBNZ0533_1343); aspartyl-tRNA(Asn)/glutamyl-tRNA(Gln) amidotransferase subunit B: gatB (NMBNZ0533_1345); aspartyl-tRNA(Asn)/glutamyl-tRNA(Gln) amidotransferase subunit C: gatC (NMBNZ0533_1342).
3'-CMP <=> Cytidine. 3'-CMP + H2O <=> Cytidine + Orthophosphate (R02370, EC 3.1.3.6). Catalysed by 5'/3'-nucleotidase: surE.
L-Selenocysteine <=> L-Selenocystathionine. O-Phosphorylhomoserine + L-Selenocysteine <=> L-Selenocystathionine + Orthophosphate (R04944, EC 2.5.1.48). Catalysed by cystathionine gamma-synthase: metC.
Selenohomocysteine <=> L-Selenomethionine. Selenohomocysteine + 5-Methyltetrahydropteroyltri-L-glutamate <=> L-Selenomethionine + Tetrahydropteroyltri-L-glutamate (R09365, EC 2.1.1.14). Catalysed by 5-methyltetrahydropteroyltriglutamate--homocysteine methyltransferase: metE.
L-Selenomethionine <=> Selenomethionyl-tRNA(Met). ATP + L-Selenomethionine + tRNA(Met) <=> AMP + Diphosphate + Selenomethionyl-tRNA(Met) (R04773, EC 6.1.1.10). Catalysed by methionyl-tRNA synthetase: metG (NMBNZ0533_0035).
L-Selenocysteine <=> L-Selenocystathionine. O-Succinyl-L-homoserine + L-Selenocysteine <=> L-Selenocystathionine + Succinate (R04946, EC 2.5.1.48). Catalysed by cystathionine gamma-synthase: metC.
Guanosine 3'-phosphate <=> Guanosine. Guanosine 3'-phosphate + H2O <=> Guanosine + Orthophosphate (R02148, EC 3.1.3.6). Catalysed by 5'/3'-nucleotidase: surE.
trans-3-Chloroallyl aldehyde <=> trans-3-Chloro-2-propene-1-ol. trans-3-Chloro-2-propene-1-ol + NAD+ <=> trans-3-Chloroallyl aldehyde + NADH + H+ (R05233, EC 1.1.1.1). Catalysed by S-(hydroxymethyl)glutathione dehydrogenase / alcohol dehydrogenase: adhC; alcohol dehydrogenase, propanol-preferring: NMBNZ0533_0584.
cis-3-Chloroallyl aldehyde <=> cis-3-Chloro-2-propene-1-ol. cis-3-Chloro-2-propene-1-ol + NAD+ <=> cis-3-Chloroallyl aldehyde + NADH + H+ (R05234, EC 1.1.1.1). Catalysed by S-(hydroxymethyl)glutathione dehydrogenase / alcohol dehydrogenase: adhC; alcohol dehydrogenase, propanol-preferring: NMBNZ0533_0584.
1-(1-Alkenyl)-sn-glycero-3-phosphoethanolamine <=> O-1-Alk-1-enyl-2-acyl-sn-glycero-3-phosphoethanolamine. O-1-Alk-1-enyl-2-acyl-sn-glycero-3-phosphoethanolamine + H2O <=> 1-(1-Alkenyl)-sn-glycero-3-phosphoethanolamine + Carboxylate (R07379, EC 3.1.1.4). Catalysed by phospholipase A1/A2: pldA.
FADH2 <=> FAD. FADH2 + NAD+ <=> FAD + NADH + H+ (R09748, EC 1.5.1.36). Catalysed by flavin reductase (NADH): hpaC.
Reduced riboflavin <=> Riboflavin. Reduced riboflavin + NAD+ <=> Riboflavin + NADH + H+ (R09750, EC 1.5.1.36). Catalysed by flavin reductase (NADH): hpaC.
L-Allothreonine <=> L-2-Amino-3-oxobutanoic acid. L-Allothreonine + NADP+ <=> L-2-Amino-3-oxobutanoic acid + NADPH + H+ (R10851, EC 1.1.1.381). Catalysed by 3-hydroxy acid dehydrogenase / malonic semialdehyde reductase: ydfG.
(S)-2-Aminobutanoate <=> 2-Oxobutanoate. (S)-2-Aminobutanoate + 2-Oxoglutarate <=> 2-Oxobutanoate + L-Glutamate (R10991, EC 2.6.1.42). Catalysed by branched-chain amino acid aminotransferase: ilvE.
(S)-2-Aminobutanoate <=> gamma-L-Glutamyl-L-2-aminobutyrate. ATP + L-Glutamate + (S)-2-Aminobutanoate <=> ADP + Orthophosphate + gamma-L-Glutamyl-L-2-aminobutyrate (R10993, EC 6.3.2.2). Catalysed by glutamate---cysteine ligase: gshA.
gamma-L-Glutamyl-L-2-aminobutyrate <=> Ophthalmate. ATP + gamma-L-Glutamyl-L-2-aminobutyrate + Glycine <=> ADP + Orthophosphate + Ophthalmate (R10994, EC 6.3.2.3). Catalysed by glutathione synthase: gshB.
Acyl-[acyl-carrier protein] <=> Acyl phosphate. Acyl-[acyl-carrier protein] + Orthophosphate <=> Acyl phosphate + Acyl-carrier protein (R12240, EC 2.3.1.274). Catalysed by phosphate acyltransferase: plsX (NMBNZ0533_0417).
Acyl-[acyl-carrier protein] + Malonyl-[acyl-carrier protein] <=> 3-Oxoacyl-[acyl-carrier protein] + CO2 + Acyl-carrier protein (R02768, EC 2.3.1.179). Catalysed by 3-oxoacyl-[acyl-carrier-protein] synthase II: fabF, NMBNZ0533_1678.

Other genes on the map
ccoN (NMBNZ0533_1699): cytochrome c oxidase, cbb3-type, subunit I [K00404; EC 7.1.1.9]
ccoO (NMBNZ0533_1698): cytochrome c oxidase, cbb3-type, subunit II [K00405]
petA (NMBNZ0533_1985): ubiquinol-cytochrome c reductase, iron-sulfur subunit [K00411; EC 7.1.1.8]
petB (NMBNZ0533_1984): ubiquinol-cytochrome-c reductase, cytochrome b [K00412]
NMBNZ0533_1983: cytochrome C1 family protein [K00413]
atpB (NMBNZ0533_0385): ATP synthase F0, [K02108]
atpF (NMBNZ0533_0387): ATP synthase F0, [K02109]
atpE (NMBNZ0533_0386): ATP synthase F0, [K02110]
atpA (NMBNZ0533_0389): ATP synthase F1, alpha subunit [K02111; EC 7.1.2.2, 7.2.2.1]
atpD (NMBNZ0533_0391): ATP synthase F1, beta subunit [K02112; EC 7.1.2.2, 7.2.2.1]
atpH (NMBNZ0533_0388): ATP synthase F1, delta subunit [K02113]
atpC (NMBNZ0533_0392): ATP synthase F1, epsilon subunit [K02114]
atpG (NMBNZ0533_0390): ATP synthase F1, gamma subunit [K02115]
rfaC (NMBNZ0533_2082): lipopolysaccharide heptosyltransferase I [K02841; EC 2.4.99.23]
rfaF (NMBNZ0533_1504): lipopolysaccharide heptosyltransferase II [K02843; EC 2.4.99.24]
penA (NMBNZ0533_1836): penicillin-binding protein 2 [K03587; EC 3.4.16.4]
mtgA (NMBNZ0533_1888): monofunctional biosynthetic peptidoglycan transglycosylase [K03814; EC 2.4.99.28]
mrcA (NMBNZ0533_0520): penicillin-binding protein 1A [K05366; EC 2.4.99.28, 3.4.16.4]
NMBNZ0533_0926: serine-type D-Ala-D-Ala carboxypeptidase [K07258; EC 3.4.16.4]
pbp3 (NMBNZ0533_0529): serine-type D-Ala-D-Ala carboxypeptidase [K07259; EC 3.4.16.4, 3.4.21.-]

Name of this pathway: Metabolic pathways - Neisseria meningitidis NZ-05/33 (serogroup B)
KEGG pathway nmz01100

Modules complete in this genome
Valine/isoleucine biosynthesis, pyruvate => valine / 2-oxobutanoate => isoleucine (M00019)
Cysteine biosynthesis, serine => cysteine (M00021)
Shikimate pathway, phosphoenolpyruvate + erythrose-4P => chorismate (M00022)
Tryptophan biosynthesis, chorismate => tryptophan (M00023)
Phenylalanine biosynthesis, chorismate => phenylpyruvate => phenylalanine (M00024)
Tyrosine biosynthesis, chorismate => HPP => tyrosine (M00025)
Tetrahydrofolate biosynthesis, GTP => THF (M00126)
Histidine biosynthesis, PRPP => histidine (M00026)
Ornithine biosynthesis, glutamate => ornithine (M00028)
De novo purine biosynthesis, PRPP + glutamine => IMP (M00048)
Adenine ribonucleotide biosynthesis, IMP => ADP,ATP (M00049)
Guanine ribonucleotide biosynthesis, IMP => GDP,GTP (M00050)
De novo pyrimidine biosynthesis, glutamine (+ PRPP) => UMP (M00051)
Pyrimidine ribonucleotide biosynthesis, UMP => UDP/UTP,CDP/CTP (M00052)
Deoxyribonucleotide biosynthesis, ADP/GDP/CDP/UDP => dATP/dGTP/dCTP/dUTP (M00053)
beta-Oxidation, acyl-CoA synthesis (M00086)
CMP-KDO biosynthesis, ribulose-5P => CMP-KDO (M00063)
ADP-LDmanHep biosynthesis, sedoheptulose-7P => ADP-LDmanHep (M00064)
C1-unit interconversion, prokaryotes (M00140)
NADH:quinone oxidoreductase, prokaryotes (M00144)
Succinate dehydrogenase, prokaryotes (M00149)
Citrate cycle, first carbon oxidation, oxaloacetate => 2-oxoglutarate (M00010)
Citrate cycle, second carbon oxidation, 2-oxoglutarate => oxaloacetate (M00011)
Glycolysis, core module involving three-carbon compounds (M00002)
Pentose phosphate pathway (Pentose phosphate cycle) (M00004)
PRPP biosynthesis, ribose-5P => PRPP (M00005)
Pentose phosphate pathway, oxidative phase, glucose-6P => ribulose-5P (M00006)
NAD biosynthesis, aspartate => quinolinate => NAD (M00115)
Glutathione biosynthesis, glutamate => glutathione (M00118)
Pentose phosphate pathway, non-oxidative phase, fructose-6P => ribose-5P (M00007)
Entner-Doudoroff pathway, glucose-6P => glyceraldehyde-3P + pyruvate (M00008)
Citrate cycle (TCA cycle, Krebs cycle) (M00009)
Proline biosynthesis, glutamate => proline (M00015)
Lysine biosynthesis, succinyl-DAP pathway, aspartate => lysine (M00016)
Threonine biosynthesis, aspartate => homoserine => threonine (M00018)
Coenzyme A biosynthesis, pantothenate => CoA (M00120)
Heme biosynthesis, plants and bacteria, glutamate => heme (M00121)
Biotin biosynthesis, pimeloyl-ACP/CoA => biotin (M00123)
Cytochrome bc1 complex respiratory unit (M00151)
UDP-Glc biosynthesis, Glc => UDP-Glc (M00549)
Glycine cleavage system (M00621)
Isoleucine biosynthesis, threonine => 2-oxobutanoate => isoleucine (M00570)
Pimeloyl-ACP biosynthesis, BioC-BioH pathway, malonyl-ACP => pimeloyl-ACP (M00572)
F-type ATPase, prokaryotes and chloroplasts (M00157)
Phosphate acetyltransferase-acetate kinase pathway, acetyl-CoA => acetate (M00579)
Leucine biosynthesis, 2-oxoisovalerate => 2-oxoisocaproate (M00432)
Fatty acid biosynthesis, initiation (M00082)
Fatty acid biosynthesis, elongation (M00083)
Pyruvate oxidation, pyruvate => acetyl-CoA (M00307)
Phosphatidylethanolamine (PE) biosynthesis, PA => PS => PE (M00093)
Arginine biosynthesis, ornithine => arginine (M00844)
Siroheme biosynthesis, glutamyl-tRNA => siroheme (M00846)
dTDP-L-Rha biosynthesis, Glc-1P => dTDP-L-Rha (M00793)
Lipoic acid biosynthesis, plants and bacteria, octanoyl-ACP => dihydrolipoyl-E2/H (M00881)
Pyrimidine deoxyribonucleotide biosynthesis, UDP => dTTP (M00938)
CMP-Neu5Ac biosynthesis, bacteria, UDP-GlcNAc => CMP-Neu5Ac (M00922)
Proline degradation, proline => glutamate (M00970)
UDP-GlcNAc biosynthesis, prokaryotes, Fru-6P => UDP-GlcNAc (M00909)
UDP-MurNAc biosynthesis, Fru-6P => UDP-MurNAc (M00995)
PreQ1 biosynthesis, GTP => 7-Aminomethyl-7-deazaguanine (M00988)
UDP-MurNAc biosynthesis, anhMurNAc => UDP-MurNAc (M00996)
Methylcitrate cycle (M00982)
